Leptospira_interrogans_serovar_Lai_str._56601_SEED_model (yw595/SEED): Fatty Acid Biosynthesis FASII
Organism: Leptospira interrogans serovar Lai str. 56601
10 reactions and 7 genes.

reaction | equation | compartment | EC | gene rule | PMID
rxn05338: (3R)-3-Hydroxydecanoyl-[acyl-carrier-protein]:NADP+ oxidoreductase | NADP + (R)-3-Hydroxydecanoyl-[acyl-carrier protein] ⇌ NADPH + H+ + 3-oxodecanoyl-acp | cytosol | 1.1.1.100 | peg.4442 | -
rxn05341: (3R)-3-Hydroxyoctanoyl-[acyl-carrier-protein]:NADP+ oxidoreductase | NADP + (R)-3-Hydroxyoctanoyl-[acyl-carrier protein] ⇌ NADPH + H+ + 3-oxooctanoyl-acp | cytosol | 1.1.1.100 | peg.4442 | -
rxn05340: (3R)-3-Hydroxydodecanoyl-[acyl-carrier-protein]:NADP+ oxidoreductase | NADP + D-3-Hydroxydodecanoyl-[acp] ⇌ NADPH + H+ + 3-oxododecanoyl-acp | cytosol | 1.1.1.100 | peg.4442 | -
rxn06023: CoA:apo-[acyl-carrier-protein] pantetheinephosphotransferase | CoA + apo-ACP ⇌ Adenosine 3-5-bisphosphate + ACP | cytosol | 2.7.8.-, 2.7.8.7 | peg.3301 | -
rxn05342: (3R)-3-Hydroxytetradecanoyl-[acyl-carrier-protein]:NADP+ | NADP + HMA ⇌ NADPH + H+ + 3-oxotetradecanoyl-acp | cytosol | 1.1.1.100 | peg.4442 | -
rxn05337: (3R)-3-Hydroxyhexanoyl-[acyl-carrier-protein]:NADP+ oxidoreductase | NADP + D-3-Hydroxyhexanoyl-[acp] ⇌ NADPH + H+ + 3-Oxohexanoyl-[acp] | cytosol | 1.1.1.100 | peg.4442 | -
rxn05336: (3R)-3-Hydroxypalmitoyl-[acyl-carrier-protein]:NADP+ oxidoreductase | NADP + R-3-hydroxypalmitoyl-acyl-carrierprotein- ⇌ NADPH + H+ + 3-oxohexadecanoyl-acp | cytosol | 1.1.1.100 | peg.4442 | -
rxn05339: (3R)-3-Hydroxybutanoyl-[acyl-carrier protein]:NADP+ oxidoreductase | NADP + (R)-3-Hydroxybutanoyl-[acyl-carrier protein] ⇌ NADPH + H+ + Acetoacetyl-ACP | cytosol | 1.1.1.100 | peg.4442 | -
rxn06673: Acetyl-CoA:carbon-dioxide ligase (ADP-forming) | Acetyl-CoA + Carboxybiotin-carboxyl-carrier protein ⇌ Malonyl-CoA + Holo-[carboxylase] | cytosol | 6.4.1.2 | peg.2433 | -
rxn06672: biotin-carboxyl-carrier-protein:carbon-dioxide ligase (ADP-forming) | ATP + H2CO3 + Holo-[carboxylase] ⇌ ADP + Phosphate + H+ + Carboxybiotin-carboxyl-carrier protein | cytosol | 6.3.4.14 | (peg.2432 and peg.832) or (peg.2735 and peg.2736 and peg.832) | -